Citric Acid Cycle in Escherichia coli (genome 562.50948)
Subsystem of BiGGr 562_50948, a genome-scale metabolic model of Escherichia coli (genome 562.50948). It holds 13 reactions and 20 genes.
The model file names no subsystems; reactions are grouped by the subsystem or pathway that their identifiers have in BiGG, VMH, KEGG or MetaCyc, so a group may be only a fragment of its pathway.

- 2-demethylmenaquinol-8 + fumarate(2-) => 2-demethylmenaquinone-8 + succinate(2-) in the cytosol. fumarate reductase (EC 1.3.99.1), encoded by LGEPGJDI_04114 and LGEPGJDI_04115 and LGEPGJDI_04113 and LGEPGJDI_04112.
- ATP(4-) + coenzyme A(4-) + succinate(2-) <=> ADP(3-) + phosphate + succinyl-CoA(5-) in the cytosol. succinyl-CoA synthetase (ADP-forming) (EC 6.2.1.5), encoded by LGEPGJDI_03147 and LGEPGJDI_03148.
- fumarate(2-) + H2O <=> (S)-malate(2-) in the cytosol. fumarase (EC 4.2.1.2), encoded by LGEPGJDI_02280 or LGEPGJDI_04147 or LGEPGJDI_02281.
- (S)-malate(2-) + menaquinone-8 => menaquinol-8 + oxaloacetate(2-) in the cytosol. Malate dehydrogenase (menaquinone 8 as acceptor), encoded by LGEPGJDI_01570.
- fumarate(2-) + menaquinol-8 => menaquinone-8 + succinate(2-) in the cytosol. fumarate reductase, encoded by LGEPGJDI_04114 and LGEPGJDI_04115 and LGEPGJDI_04113 and LGEPGJDI_04112.
- acetyl-CoA(4-) + H2O + oxaloacetate(2-) => citrate(3-) + coenzyme A(4-) + hydron in the cytosol. citrate synthase (EC 2.3.3.1, 2.3.3.16, 2.3.3.3), encoded by DOGFJJGP_03155 and DOGFJJGP_03526.
- citrate(3-) => acetate + oxaloacetate(2-) in the cytosol. Citrate lyase (EC 4.1.3.6), encoded by DOGFJJGP_03259.
- ATP(4-) + citrate(3-) + coenzyme A(4-) => acetyl-CoA(4-) + ADP(3-) + oxaloacetate(2-) + phosphate in the cytosol. ATP-Citrate lyase (EC 2.3.3.8, 4.1.3.6), encoded by DOGFJJGP_03258.
- 2-oxoglutarate(2-) + coenzyme A(4-) + NAD(1-) => CO2 + NADH(2-) + succinyl-CoA(5-) in the cytosol. 2-Oxogluterate dehydrogenase (EC 1.2.1.52, 1.2.4.2, 1.8.1.4), encoded by LGEPGJDI_03149 and LGEPGJDI_03751 and LGEPGJDI_03150.
- (S)-malate(2-) + ubiquinone-8 => oxaloacetate(2-) + ubiquinol-8 in the cytosol. Malate dehydrogenase (ubiquinone 8 as acceptor), encoded by LGEPGJDI_01570.
- (S)-malate(2-) + dioxygen => hydrogen peroxide + oxaloacetate(2-) in the cytosol. malate oxidase (EC 1.1.5.4), no gene assigned.
- cis-aconitate(3-) + H2O <=> isocitrate(3-) in the cytosol. aconitase (half-reaction B, Isocitrate hydro-lyase) (EC 4.2.1.3), encoded by LGEPGJDI_03749 or LGEPGJDI_02556.
- isocitrate(3-) + NADP(3-) <=> 2-oxoglutarate(2-) + CO2 + NADPH(4-) in the cytosol. isocitrate dehydrogenase (NADP) (EC 1.1.1.42), encoded by DOGFJJGP_02683.

Genes: DOGFJJGP_03155, DOGFJJGP_03526, DOGFJJGP_02683, LGEPGJDI_04114, LGEPGJDI_04115, LGEPGJDI_04113, LGEPGJDI_04112, LGEPGJDI_02280, LGEPGJDI_04147, LGEPGJDI_02281, DOGFJJGP_03259, LGEPGJDI_03149, LGEPGJDI_03751, LGEPGJDI_03150, LGEPGJDI_01570, LGEPGJDI_03147, LGEPGJDI_03148, LGEPGJDI_03749, LGEPGJDI_02556, DOGFJJGP_03258